Lipoic acid metabolism in Vibrio splendidus (strain LGP32)
Subsystem of Path2Models BMID000000140212, a genome-scale metabolic model of Vibrio splendidus (strain LGP32). It holds 5 reactions and 3 genes.
The model assigns no subsystems; reactions are grouped by the KEGG pathway of their KEGG reaction, so a group may be only a fragment of its pathway. Arrows are two-way because the pipeline did not curate directions.

1. protein N6-(octanoyl)lysine:sulfur sulfurtransferase (MNXR60506_i), EC 2.8.1.8
   2 5'-deoxyadenosine + 2 L-methionine zwitterion + a [lipoyl-carrier protein] N6-lipoyl-L-lysine <=> 2 S-adenosyl-L-methionine + Protein N6-(octanoyl)lysine + 2 a sulfur acceptor  (intracellular)
   Genes: VS_0707
   KEGG R07767

2. octanoyl-[acp]:protein N6-octanoyltransferase (MNXR48828_i), EC 2.3.1.181
   apoprotein + octanoyl-[acyl-carrier protein] <=> Protein N6-(octanoyl)lysine + holo-[acyl-carrier protein]  (intracellular)
   Genes: VS_0708
   KEGG R07766

3. lipoyl-[acp]:protein N6-lipoyltransferase (MNXR60508_i), EC 2.3.1.181
   holo-[acyl-carrier protein] + a [lipoyl-carrier protein] N6-lipoyl-L-lysine <=> Lipoyl-[acp] + apoprotein  (intracellular)
   Genes: VS_0708
   KEGG R07769

4. octanoyl-[acp]:sulfur sulfurtransferase (MNXR60507_i), EC 2.8.1.8
   2 5'-deoxyadenosine + 2 L-methionine zwitterion + Lipoyl-[acp] <=> 2 S-adenosyl-L-methionine + 2 a sulfur acceptor + octanoyl-[acyl-carrier protein]  (intracellular)
   Genes: VS_0707
   KEGG R07768

5. ATP:lipoate adenylyltransferase (MNXR8719_i), EC 2.7.7.63
   H(+) + lipoate + ATP <=> diphosphate(3-) + lipoyl-AMP(1-)  (intracellular)
   Genes: MetaCyc_GH64_3173_MONOMER
   KEGG R07770